D-Alanine metabolism in an organism or community that the file does not name
Subsystem of cochliobolus_maize_leaf_community (niazchebuet/mazie_CH), a genome-scale metabolic model of an organism or community that the file does not name. It holds 4 reactions and 4 genes.
The model file names no subsystems; reactions are grouped by the subsystem or pathway that their identifiers have in BiGG, VMH, KEGG or MetaCyc, so a group may be only a fragment of its pathway.

- L-Alanine <=> D-Alanine in the cytosol. alanine racemase, encoded by GRMZM2G163141 or GRMZM5G895400 or GRMZM2G163141 or GRMZM2G114008 or GRMZM5G895400 or GRMZM2G114008.
- ATP + 2 D-Alanine <=> D-Ala-D-Ala + ADP + Orthophosphate in the cytosol. D-alanine D-alanine ligase (ADP-forming), encoded by GRMZM2G142437.
- L-Alanine <=> D-Alanine in the d. alanine racemase, encoded by GRMZM2G163141 or GRMZM5G895400 or GRMZM2G163141 or GRMZM2G114008 or GRMZM5G895400 or GRMZM2G114008.
- ATP + 2 D-Alanine <=> D-Ala-D-Ala + ADP + Orthophosphate in the d. D-alanine D-alanine ligase (ADP-forming), encoded by GRMZM2G142437.